Lactobacillus parafarraginis DSM 18390 = JCM 14109 (Tjmoutinho/Lactobacillus): Geraniol degradation
Organism: Lentilactobacillus parafarraginis DSM 18390 = JCM 14109
4 reactions and 2 genes.
The model file names no subsystems; reactions are grouped by the subsystem or pathway that their identifiers have in BiGG, VMH, KEGG or MetaCyc, so a group may be only a fragment of its pathway.

reaction | equation | compartment | EC | gene rule | PMID
rxn07875 | H2O + NAD + Geranial <=> NADH + 2 H+ + Geranic acid | cytosol | 1.2.1.-, 1.2.1.86 | 1423786_._3_._peg_._2112 | -
rxn07876 | H2O + NAD + (R)-(+)-Citronellal <=> NADH + 2 H+ + Citronellate | cytosol | 1.2.1.- | 1423786_._3_._peg_._2112 | -
rxn07885 | H2O + NAD + (S)-(-)-Citronellal <=> NADH + 2 H+ + Citronellate | cytosol | 1.2.1.- | 1423786_._3_._peg_._2112 | -
3-hydroxy-5-methylhex-4-enoyl-CoA:NAD+ oxidoreductase | NAD + 3-Hydroxy-5-methylhex-4-enoyl-CoA <=> NADH + H+ + 5-Methyl-3-oxo-4-hexenoyl-CoA | cytosol | 1.1.1.35 | 1423786_._3_._peg_._227 | -

Genes: 1423786_._3_._peg_._2112, 1423786_._3_._peg_._227